Fatty acid synthesis in Streptococcus mutans TCI 294
Subsystem of AGORA2 Streptococcus mutans TCI 294, a genome-scale metabolic model of Streptococcus mutans TCI 294, version 2.01. It holds 116 reactions and 7 genes.

1. 10-methyl-undecanoyl-ACPmalonyl-[acyl-carrier-protein] C-acyltransferase (decarboxylating) (3OAS10M11), EC 2.3.1.41
   10-methyl-undecanoyl-ACP + H+ + Malonyl-[acyl-carrier protein] -> 12-methyl-3-oxo-tridecanoyl-ACP + acyl carrier protein + CO2  (cytosol)
   Genes: KCE_RS0107805 and KCE_RS0107830

2. 12-methyl-3-oxo-tridecanoyl-ACPNADP+ oxidoreductase (3OAR12M13), EC 1.1.1.100
   12-methyl-3-oxo-tridecanoyl-ACP + H+ + NADPH <-> 12-methyl-3-hydroxy-tridecanoyl-ACP + NADP+  (cytosol)
   Genes: KCE_RS0107810

3. 12-methyl-tridecanoyl-ACPmalonyl-[acyl-carrier-protein] C-acyltransferase (decarboxylating) (3OAS12M13), EC 2.3.1.41
   12-methyl-tridecanoyl-ACP + H+ + Malonyl-[acyl-carrier protein] -> 14-methyl-3-oxo-pentadecanoyl-ACP + acyl carrier protein + CO2  (cytosol)
   Genes: KCE_RS0107830 and KCE_RS0107805

4. 14-methyl-3-oxo-pentadecanoyl-ACPNADP+ oxidoreductase (3OAR14M15), EC 1.1.1.100
   14-methyl-3-oxo-pentadecanoyl-ACP + H+ + NADPH <-> 14-methyl-3-hydroxy-pentadecanoyl-ACP + NADP+  (cytosol)
   Genes: KCE_RS0107810

5. 2-methylpropionyl-ACPmalonyl-[acyl-carrier-protein] C-acyltransferase (decarboxylating) (3OAS2M3), EC 2.3.1.41
   2-methylpropionyl-ACP,isobutyryl-ACP + H+ + Malonyl-[acyl-carrier protein] -> 4-methyl-3-oxo-pentanoyl-ACP + acyl carrier protein + CO2  (cytosol)
   Genes: KCE_RS0107830 and KCE_RS0107805

6. 4-methyl-3-oxo-pentanoyl-ACPNADP+ oxidoreductase (3OAR4M5), EC 1.1.1.100
   4-methyl-3-oxo-pentanoyl-ACP + H+ + NADPH <-> 4-methyl-3-hydroxy-pentanoyl-ACP + NADP+  (cytosol)
   Genes: KCE_RS0107810

7. 3-methylbutanoyl-ACPmalonyl-[acyl-carrier-protein] C-acyltransferase (decarboxylating) (3OAS3M4), EC 2.3.1.41
   3-methylbutanoyl-ACP,isovaleryl-ACP + H+ + Malonyl-[acyl-carrier protein] -> 5-methyl-3-oxo-hexanoyl-ACP + acyl carrier protein + CO2  (cytosol)
   Genes: KCE_RS0107805 and KCE_RS0107830

8. 5-methyl-3-oxo-hexanoyl-ACPNADP+ oxidoreductase (3OAR5M6), EC 1.1.1.100
   5-methyl-3-oxo-hexanoyl-ACP + H+ + NADPH <-> 5-methyl-3-hydroxy-hexanoyl-ACP + NADP+  (cytosol)
   Genes: KCE_RS0107810

9. 5-methyl-3-hydroxy-hexanoyl-ACP hydro-lyase (3HAD5M6), EC 4.2.1.59
   5-methyl-3-hydroxy-hexanoyl-ACP -> 5-methyl-trans-hex-2-enoyl-ACP + H2O  (cytosol)

10. 5mthex2eACP[c][e]:nad[c]P+ oxidoreductase (A-specific) (EAR5M6), EC 1.3.1.10
   5-methyl-trans-hex-2-enoyl-ACP + H+ + NADPH -> 5-methyl-hexanoyl-ACP + NADP+  (cytosol)

11. 5-methyl-hexanoyl-ACPmalonyl-[acyl-carrier-protein] C-acyltransferase (decarboxylating) (3OAS5M6), EC 2.3.1.41
   5-methyl-hexanoyl-ACP + H+ + Malonyl-[acyl-carrier protein] -> 7-methyl-3-oxo-octanoyl-ACP + acyl carrier protein + CO2  (cytosol)
   Genes: KCE_RS0107830 and KCE_RS0107805

12. 7-methyl-3-oxo-octanoyl-ACPNADP+ oxidoreductase (3OAR7M8), EC 1.1.1.100
   7-methyl-3-oxo-octanoyl-ACP + H+ + NADPH <-> 7-methyl-3-hydroxy-octanoyl-ACP + NADP+  (cytosol)
   Genes: KCE_RS0107810

13. 7-methyl-3-hydroxy-octanoyl-ACP hydro-lyase (3HAD7M8), EC 4.2.1.59
   7-methyl-3-hydroxy-octanoyl-ACP -> 7-methyl-trans-oct-2-enoyl-ACP + H2O  (cytosol)

14. 7mtoct2eACP[c][e]:nad[c]P+ oxidoreductase (A-specific) (EAR7M8), EC 1.3.1.10
   7-methyl-trans-oct-2-enoyl-ACP + H+ + NADPH -> 7-methyl-octanoyl-ACP + NADP+  (cytosol)

15. 7-methyl-octanoyl-ACPmalonyl-[acyl-carrier-protein] C-acyltransferase (decarboxylating) (3OAS7M8), EC 2.3.1.41
   7-methyl-octanoyl-ACP + H+ + Malonyl-[acyl-carrier protein] -> 9-methyl-3-oxo-decanoyl-ACP + acyl carrier protein + CO2  (cytosol)
   Genes: KCE_RS0107830 and KCE_RS0107805

16. 9-methyl-3-oxo-decanoyl-ACPNADP+ oxidoreductase (3OAR9M10), EC 1.1.1.100
   9-methyl-3-oxo-decanoyl-ACP + H+ + NADPH <-> 9-methyl-3-hydroxy-decanoyl-ACP + NADP+  (cytosol)
   Genes: KCE_RS0107810

17. 9-methyl-3-hydroxy-decanoyl-ACP hydro-lyase (3HAD9M10), EC 4.2.1.59
   9-methyl-3-hydroxy-decanoyl-ACP -> 9-methyl-trans-dec-2-enoyl-ACP + H2O  (cytosol)

18. 9mtdec2eACP[c][e]:nad[c]P+ oxidoreductase (A-specific (EAR9M10), EC 1.3.1.10
   9-methyl-trans-dec-2-enoyl-ACP + H+ + NADPH -> 9-methyl-decanoyl-ACP + NADP+  (cytosol)

19. 9-methyl-decanoyl-ACPmalonyl-[acyl-carrier-protein] C-acyltransferase (decarboxylating) (3OAS9M10), EC 2.3.1.41
   9-methyl-decanoyl-ACP + H+ + Malonyl-[acyl-carrier protein] -> 11-methyl-3-oxo-dodecanoyl-ACP + acyl carrier protein + CO2  (cytosol)
   Genes: KCE_RS0107805 and KCE_RS0107830

20. 11-methyl-3-oxo-dodecanoyl-ACPNADP+ oxidoreductase (3OAR11M12), EC 1.1.1.100
   11-methyl-3-oxo-dodecanoyl-ACP + H+ + NADPH <-> 11-methyl-3-hydroxy-dodecanoyl-ACP + NADP+  (cytosol)
   Genes: KCE_RS0107810

21. 11-methyl-3-hydroxy-dodecanoyl-ACP hydro-lyase (3HAD11M12), EC 4.2.1.59
   11-methyl-3-hydroxy-dodecanoyl-ACP -> 11-methyl-trans-dodec-2-enoyl-ACP + H2O  (cytosol)

22. 11mtddec2eACP[c][e]:nad[c]P+ oxidoreductase (A-specific) (EAR11M12), EC 1.3.1.10
   11-methyl-trans-dodec-2-enoyl-ACP + H+ + NADPH -> 11-methyl-dodecanoyl-ACP + NADP+  (cytosol)

23. 11-methyl-dodecanoyl-ACPmalonyl-[acyl-carrier-protein] C-acyltransferase (decarboxylating) (3OAS11M12), EC 2.3.1.41
   11-methyl-dodecanoyl-ACP + H+ + Malonyl-[acyl-carrier protein] -> 13-methyl-3-oxo-tetra-decanoyl-ACP + acyl carrier protein + CO2  (cytosol)
   Genes: KCE_RS0107805 and KCE_RS0107830

24. 13-methyl-3-oxo-tetra-decanoyl-ACPNADP+ oxidoreductase (3OAR13M14), EC 1.1.1.100
   13-methyl-3-oxo-tetra-decanoyl-ACP + H+ + NADPH <-> 13-methyl-3-hydroxy-tetra-decanoyl-ACP + NADP+  (cytosol)
   Genes: KCE_RS0107810

25. 13-methyl-3-hydroxy-tetra-decanoyl-ACP hydro-lyase (3HAD13M14), EC 4.2.1.59
   13-methyl-3-hydroxy-tetra-decanoyl-ACP -> 13-methyl-trans-tetra-dec-2-enoyl-ACP + H2O  (cytosol)

26. 13mtmrs2eACP[c][e]:nad[c]P+ oxidoreductase (A-specific) (EAR13M14), EC 1.3.1.10
   13-methyl-trans-tetra-dec-2-enoyl-ACP + H+ + NADPH -> 13-methyl-tetra-decanoyl-ACP + NADP+  (cytosol)

27. 13-methyl-tetra-decanoyl-ACPmalonyl-[acyl-carrier-protein] C-acyltransferase (decarboxylating) (3OAS13M14), EC 2.3.1.41
   13-methyl-tetra-decanoyl-ACP + H+ + Malonyl-[acyl-carrier protein] -> 15-methyl-3-oxo-hexa-decanoyl-ACP + acyl carrier protein + CO2  (cytosol)
   Genes: KCE_RS0107830 and KCE_RS0107805

28. 15-methyl-3-oxo-hexa-decanoyl-ACPNADP+ oxidoreductase (3OAR15M16), EC 1.1.1.100
   15-methyl-3-oxo-hexa-decanoyl-ACP + H+ + NADPH <-> 15-methyl-3-hydroxy-hexa-decanoyl-ACP + NADP+  (cytosol)
   Genes: KCE_RS0107810

29. 15-methyl-3-hydroxy-hexa-decanoyl-ACP hydro-lyase (3HAD15M16), EC 4.2.1.59
   15-methyl-3-hydroxy-hexa-decanoyl-ACP -> 15-methyl-trans-hexa-dec-2-enoyl-ACP + H2O  (cytosol)

30. 15mtpalm2eACP[c][e]:nad[c]P+ oxidoreductase (A-specific) (EAR15M16), EC 1.3.1.10
   15-methyl-trans-hexa-dec-2-enoyl-ACP + H+ + NADPH -> 15-methyl-hexa-decanoyl-ACP + NADP+  (cytosol)

31. 4-methyl-3-oxo-hexanoyl-ACPmalonyl-[acyl-carrier-protein] C-acyltransferase (decarboxylating) (3OAS4M3O6), EC 2.3.1.41
   2-methylbutanoyl-ACP,2-methylbutyryl-ACP + H+ + Malonyl-[acyl-carrier protein] -> 4-methyl-3-oxo-hexanoyl-ACP + acyl carrier protein + CO2  (cytosol)
   Genes: KCE_RS0107805 and KCE_RS0107830

32. 4-methyl-3-oxo-hexanoyl-ACPNADP+ oxidoreductase (3OAR4M6), EC 1.1.1.100
   4-methyl-3-oxo-hexanoyl-ACP + H+ + NADPH <-> 4-methyl-3-hydroxy-hexanoyl-ACP + NADP+  (cytosol)
   Genes: KCE_RS0107810

33. 4-methyl-3-hydroxy-hexanoyl-ACP hydro-lyase (3HAD4M6), EC 4.2.1.59
   4-methyl-3-hydroxy-hexanoyl-ACP -> 4-methyl-trans-hex-2-enoyl-ACP + H2O  (cytosol)

34. 4mthex2eACP[c][e]:nad[c]P+ oxidoreductase (A-specific) (EAR4M6), EC 1.3.1.10
   4-methyl-trans-hex-2-enoyl-ACP + H+ + NADPH -> 4-methyl-hexanoyl-ACP + NADP+  (cytosol)

35. 4-methyl-hexanoyl-ACPmalonyl-[acyl-carrier-protein] C-acyltransferase (decarboxylating) (3OAS4M6), EC 2.3.1.41
   4-methyl-hexanoyl-ACP + H+ + Malonyl-[acyl-carrier protein] -> 6-methyl-3-oxo-octanoyl-ACP + acyl carrier protein + CO2  (cytosol)
   Genes: KCE_RS0107805 and KCE_RS0107830

36. 6-methyl-3-oxo-octanoyl-ACPNADP+ oxidoreductase (3OAR6M8), EC 1.1.1.100
   6-methyl-3-oxo-octanoyl-ACP + H+ + NADPH <-> 6-methyl-3-hydroxy-octanoyl-ACP + NADP+  (cytosol)
   Genes: KCE_RS0107810

37. 6-methyl-3-hydroxy-octanoyl-ACP hydro-lyase (3HAD6M8), EC 4.2.1.59
   6-methyl-3-hydroxy-octanoyl-ACP -> 6-methyl-trans-oct-2-enoyl-ACP + H2O  (cytosol)

38. 6mtoct2eACP[c][e]:nad[c]P+ oxidoreductase (A-specific) (EAR6M8), EC 1.3.1.10
   6-methyl-trans-oct-2-enoyl-ACP + H+ + NADPH -> 6-methyl-octanoyl-ACP + NADP+  (cytosol)

39. 6-methyl-octanoyl-ACPmalonyl-[acyl-carrier-protein] C-acyltransferase (decarboxylating) (3OAS6M8), EC 2.3.1.41
   6-methyl-octanoyl-ACP + H+ + Malonyl-[acyl-carrier protein] -> 8-methyl-3-oxo-decanoyl-ACP + acyl carrier protein + CO2  (cytosol)
   Genes: KCE_RS0107830 and KCE_RS0107805

40. 8-methyl-3-oxo-decanoyl-ACPNADP+ oxidoreductase (3OAR8M10), EC 1.1.1.100
   8-methyl-3-oxo-decanoyl-ACP + H+ + NADPH <-> 8-methyl-3-hydroxy-decanoyl-ACP + NADP+  (cytosol)
   Genes: KCE_RS0107810

41. 8-methyl-3-hydroxy-decanoyl-ACP hydro-lyase (3HAD8M10), EC 4.2.1.59
   8-methyl-3-hydroxy-decanoyl-ACP -> 8-methyl-trans-dec-2-enoyl-ACP + H2O  (cytosol)

42. 8mtdec2eACP[c][e]:nad[c]P+ oxidoreductase (A-specific) (EAR8M10), EC 1.3.1.10
   8-methyl-trans-dec-2-enoyl-ACP + H+ + NADPH -> 8-methyl-decanoyl-ACP + NADP+  (cytosol)

43. 8-methyl-decanoyl-ACPmalonyl-[acyl-carrier-protein] C-acyltransferase (decarboxylating) (3OAS8M10), EC 2.3.1.41
   8-methyl-decanoyl-ACP + H+ + Malonyl-[acyl-carrier protein] -> 10-methyl-3-oxo-dodecanoyl-ACP + acyl carrier protein + CO2  (cytosol)
   Genes: KCE_RS0107830 and KCE_RS0107805

44. 10-methyl-3-oxo-dodecanoyl-ACPNADP+ oxidoreductase (3OAR10M12), EC 1.1.1.100
   10-methyl-3-oxo-dodecanoyl-ACP + H+ + NADPH <-> 10-methyl-3-hydroxy-dodecanoyl-ACP + NADP+  (cytosol)
   Genes: KCE_RS0107810

45. 10-methyl-3-hydroxy-dodecanoyl-ACP hydro-lyase (3HAD10M12), EC 4.2.1.59
   10-methyl-3-hydroxy-dodecanoyl-ACP -> 10-methyl-trans-dodec-2-enoyl-ACP + H2O  (cytosol)

46. 10mtddec2eACP[c][e]:nad[c]P+ oxidoreductase (A-specific) (EAR10M12), EC 1.3.1.10
   10-methyl-trans-dodec-2-enoyl-ACP + H+ + NADPH -> 10-methyl-dodecanoyl-ACP + NADP+  (cytosol)

47. 10-methyl-dodecanoyl-ACPmalonyl-[acyl-carrier-protein] C-acyltransferase (decarboxylating) (3OAS10M12), EC 2.3.1.41
   10-methyl-dodecanoyl-ACP + H+ + Malonyl-[acyl-carrier protein] -> 12-methyl-3-oxo-tetra-decanoyl-ACP + acyl carrier protein + CO2  (cytosol)
   Genes: KCE_RS0107805 and KCE_RS0107830

48. 12-methyl-3-oxo-tetra-decanoyl-ACPNADP+ oxidoreductase (3OAR12M14), EC 1.1.1.100
   12-methyl-3-oxo-tetra-decanoyl-ACP + H+ + NADPH <-> 12-methyl-3-hydroxy-tetra-decanoyl-ACP + NADP+  (cytosol)
   Genes: KCE_RS0107810

49. 12-methyl-3-hydroxy-tetra-decanoyl-ACP hydro-lyase (3HAD12M14), EC 4.2.1.59
   12-methyl-3-hydroxy-tetra-decanoyl-ACP -> 12-methyl-trans-tetra-dec-2-enoyl-ACP + H2O  (cytosol)

50. 12mtmrs2eACP[c][e]:nad[c]P+ oxidoreductase (A-specific) (EAR12M14), EC 1.3.1.10
   12-methyl-trans-tetra-dec-2-enoyl-ACP + H+ + NADPH -> 12-methyl-tetra-decanoyl-ACP + NADP+  (cytosol)

51. 12-methyl-tetra-decanoyl-ACPmalonyl-[acyl-carrier-protein] C-acyltransferase (decarboxylating) (3OAS12M14), EC 2.3.1.41
   12-methyl-tetra-decanoyl-ACP + H+ + Malonyl-[acyl-carrier protein] -> 14-methyl-3-oxo-hexa-decanoyl-ACP + acyl carrier protein + CO2  (cytosol)
   Genes: KCE_RS0107805 and KCE_RS0107830

52. 14-methyl-3-oxo-hexa-decanoyl-ACPNADP+ oxidoreductase (3OAR14M16), EC 1.1.1.100
   14-methyl-3-oxo-hexa-decanoyl-ACP + H+ + NADPH <-> 14-methyl-3-hydroxy-hexa-decanoyl-ACP + NADP+  (cytosol)
   Genes: KCE_RS0107810

53. 14-methyl-3-hydroxy-hexa-decanoyl-ACP hydro-lyase (3HAD14M16), EC 4.2.1.59
   14-methyl-3-hydroxy-hexa-decanoyl-ACP -> 14-methyl-trans-hexa-dec-2-enoyl-ACP + H2O  (cytosol)

54. 14mtpalm2eACP[c][e]:nad[c]P+ oxidoreductase (A-specific) (EAR14M16), EC 1.3.1.10
   14-methyl-trans-hexa-dec-2-enoyl-ACP + H+ + NADPH -> 14-methyl-hexa-decanoyl-ACP + NADP+  (cytosol)

55. 4-methyl-pentanoyl-ACPmalonyl-[acyl-carrier-protein] C-acyltransferase (decarboxylating) (3OAS4M5), EC 2.3.1.41
   4-methyl-pentanoyl-ACP + H+ + Malonyl-[acyl-carrier protein] -> 6-methyl-3-oxo-heptanoyl-ACP + acyl carrier protein + CO2  (cytosol)
   Genes: KCE_RS0107805 and KCE_RS0107830

56. 6-methyl-3-oxo-heptanoyl-ACPNADP+ oxidoreductase (3OAR6M7), EC 1.1.1.100
   6-methyl-3-oxo-heptanoyl-ACP + H+ + NADPH <-> 6-methyl-3-hydroxy-heptanoyl-ACP + NADP+  (cytosol)
   Genes: KCE_RS0107810

57. 6-methyl-heptanoyl-ACPmalonyl-[acyl-carrier-protein] C-acyltransferase (decarboxylating) (3OAS6M7), EC 2.3.1.41
   6-methyl-heptanoyl-ACP + H+ + Malonyl-[acyl-carrier protein] -> 8-methyl-3-oxo-nonanoyl-ACP + acyl carrier protein + CO2  (cytosol)
   Genes: KCE_RS0107805 and KCE_RS0107830

58. 8-methyl-3-oxo-nonanoyl-ACPNADP+ oxidoreductase (3OAR8M9), EC 1.1.1.100
   8-methyl-3-oxo-nonanoyl-ACP + H+ + NADPH <-> 8-methyl-3-hydroxy-nonanoyl-ACP + NADP+  (cytosol)
   Genes: KCE_RS0107810

59. 8-methyl-nonanoyl-ACPmalonyl-[acyl-carrier-protein] C-acyltransferase (decarboxylating) (3OAS8M9), EC 2.3.1.41
   8-methyl-nonanoyl-ACP + H+ + Malonyl-[acyl-carrier protein] -> 10-methyl-3-oxo-undecanoyl-ACP + acyl carrier protein + CO2  (cytosol)
   Genes: KCE_RS0107805 and KCE_RS0107830

60. 10-methyl-3-oxo-undecanoyl-ACPNADP+ oxidoreductase (3OAR10M11), EC 1.1.1.100
   10-methyl-3-oxo-undecanoyl-ACP + H+ + NADPH <-> 10-methyl-3-hydroxy-undecanoyl-ACP + NADP+  (cytosol)
   Genes: KCE_RS0107810

61. 3-hydroxyacyl-CoA dehydratase (3-hydroxybutanoyl-CoA) (ECOAH1), EC 4.2.1.17
   (S)-3-hydroxybutanoyl-CoA(4-) <-> crotonoyl-CoA(4-) + H2O  (cytosol)
   Genes: WP_002266868.1

62. 3-hydroxyacyl-CoA dehydratase (3-hydroxyisobutyryl-CoA) (ECOAH12), EC 4.2.1.17
   2-Methylprop-2-enoyl-CoA + H2O -> (S)-3-Hydroxyisobutyryl-CoA  (cytosol)
   Genes: WP_002266868.1

63. 3-hydroxyacyl-CoA dehydratase (3-hydroxyoctanoyl-CoA) (ECOAH3), EC 4.2.1.17
   (S)-3-Hydroxyoctanoyl-CoA <-> H2O + trans-Oct-2-enoyl-CoA  (cytosol)
   Genes: WP_002266868.1

64. 3-hydroxyacyl-CoA dehydratase (3-hydroxydecanoyl-CoA) (ECOAH4), EC 4.2.1.17
   (S)-3-Hydroxydecanoyl-CoA <-> trans-Dec-2-enoyl-CoA + H2O  (cytosol)
   Genes: WP_002266868.1

65. 3-hydroxyacyl-CoA dehydratase (3-hydroxydodecanoyl-CoA) (ECOAH5), EC 4.2.1.17
   (S)-3-Hydroxydodecanoyl-CoA <-> trans-Dodec-2-enoyl-CoA + H2O  (cytosol)
   Genes: WP_002266868.1

66. 3-hydroxyacyl-CoA dehydratase (3-hydroxytetradecanoyl-CoA) (ECOAH6), EC 4.2.1.17
   (S)-3-Hydroxytetradecanoyl-CoA <-> H2O + trans-Tetradec-2-enoyl-CoA  (cytosol)
   Genes: WP_002266868.1

67. 3-hydroxyacyl-CoA dehydratase (3-hydroxyhexadecanoyl-CoA) (ECOAH7), EC 4.2.1.17
   (S)-3-Hydroxyhexadecanoyl-CoA <-> H2O + trans-Hexadec-2-enoyl-CoA  (cytosol)
   Genes: WP_002266868.1

68. 2-Methylprop-2-enoyl-CoA (2-Methylbut-2-enoyl-CoA) (ECOAH9), EC 4.2.1.17
   2-methylcrotonoyl-CoA(4-) + H2O <-> (2S,3S)-3-hydroxy-2-methylbutanoyl-CoA(4-)  (cytosol)
   Genes: WP_002266868.1

69. Fatty-Acid- Coenzyme A Ligase (Tetradecanoate) (FACOAL140i), EC 6.2.1.3
   ATP + CoA + tetradecanoate (n-C14:0) -> AMP + Diphosphate + Tetradecanoyl-CoA (n-C14:0CoA)  (cytosol)
   Genes: KCE_RS0106060

70. C160 Fatty Acid Activation (FACOAL160i), EC 6.2.1.3
   ATP + CoA + Hexadecanoate (n-C16:0) -> AMP + Palmitoyl-CoA (n-C16:0CoA) + Diphosphate  (cytosol)
   Genes: KCE_RS0106060

71. Fatty-Acid- Coenzyme A Ligase (Hexadecenoate) (FACOAL161)
   ATP + CoA + Hexadecenoate (n-C16:1) <-> AMP + Hexadecenoyl-CoA (n-C16:1CoA) + Diphosphate  (cytosol)
   Genes: KCE_RS0106060

72. C180 Fatty Acid Activation (FACOAL180i), EC 6.2.1.3
   ATP + CoA + octadecanoate (n-C18:0) -> AMP + Diphosphate + Stearoyl-CoA (n-C18:0CoA)  (cytosol)
   Genes: KCE_RS0106060

73. C181 Fatty Acid Activation (FACOAL181i), EC 6.2.1.3
   ATP + CoA + octadecenoate (n-C18:1) -> AMP + Octadecenoyl-CoA (n-C18:1CoA) + Diphosphate  (cytosol)
   Genes: KCE_RS0106060

74. fatty-acid--CoA ligase (ANTEISO15) (FACOALAI15), EC 6.2.1.3
   ATP + CoA + Fatty acid (Anteiso-C15:0) <-> fa4coa,Anteiso-C15:0 CoA Anteisopentadecanoyl-CoA + AMP + Diphosphate  (cytosol)
   Genes: KCE_RS0106060

75. fatty-acid--CoA ligase (ANTEISO17) (FACOALAI17), EC 6.2.1.3
   ATP + CoA + Fatty acid (Anteiso-C17:0) <-> fa12coa,Anteiso-C17:0 CoA Anteisoheptadecanoyl-CoA + AMP + Diphosphate  (cytosol)
   Genes: KCE_RS0106060

76. fatty-acid--CoA ligase (ISO14) (FACOALI14), EC 6.2.1.3
   ATP + CoA + Fatty acid (Iso-C14:0) <-> AMP + fa1coa,Iso-C14:0 CoA Isotetradecanoyl-CoA + Diphosphate  (cytosol)
   Genes: KCE_RS0106060

77. fatty-acid--CoA ligase (ISO15) (FACOALI15), EC 6.2.1.3
   ATP + CoA + Fatty acid (Iso-C15:0) <-> AMP + fa3coa,Iso-C15:0 CoA Isopentadecanoyl-CoA + Diphosphate  (cytosol)
   Genes: KCE_RS0106060

78. fatty-acid--CoA ligase (ISO16) (FACOALI16), EC 6.2.1.3
   ATP + CoA + Fatty acid (iso-C16:0) <-> AMP + fa6coa,Iso-C16:0 CoA Isohexadecanoyl-CoA + Diphosphate  (cytosol)
   Genes: KCE_RS0106060

79. fatty-acid--CoA ligase (ISO17) (FACOALI17), EC 6.2.1.3
   ATP + CoA + Fatty acid (Iso-C17:0) <-> AMP + fa11coa, Iso-C17:0 CoA Isoheptadecanoyl-CoA + Diphosphate  (cytosol)
   Genes: KCE_RS0106060

80. beta-ketoacyl-ACP synthase (KAS14), EC 2.3.1.41
   Acetyl-ACP + H+ + Malonyl-[acyl-carrier protein] -> acyl carrier protein + Acetoacetyl-ACP + CO2  (cytosol)
   Genes: KCE_RS0107830 and KCE_RS0107805

81. 3-oxoacyl-[acyl-carrier-protein] reductase (n-C4:0) (3OAR40), EC 1.1.1.100
   Acetoacetyl-ACP + H+ + NADPH <-> (3R)-3-Hydroxyacyl-[acyl-carrier protein] + NADP+  (cytosol)
   Genes: KCE_RS0107810

82. 3-hydroxyacyl-[acyl-carrier-protein] dehydratase (n-C4:0) (3HAD40), EC 4.2.1.59
   (3R)-3-Hydroxyacyl-[acyl-carrier protein] -> But-2-enoyl-[acyl-carrier protein] + H2O  (cytosol)

83. enoyl-[acyl-carrier-protein] reductase (NADH) (n-C4:0) (EAR40x), EC 1.3.1.9
   But-2-enoyl-[acyl-carrier protein] + H+ + NADH -> Butyryl-ACP (n-C4:0ACP) + NAD+  (cytosol)

84. 3-oxoacyl-[acyl-carrier-protein] synthase (n-C6:0) (3OAS60), EC 2.3.1.41
   Butyryl-ACP (n-C4:0ACP) + H+ + Malonyl-[acyl-carrier protein] -> 3-Oxohexanoyl-[acyl-carrier protein] + acyl carrier protein + CO2  (cytosol)
   Genes: KCE_RS0107830 and KCE_RS0107805

85. 3-oxoacyl-[acyl-carrier-protein] reductase (n-C6:0) (3OAR60), EC 1.1.1.100
   3-Oxohexanoyl-[acyl-carrier protein] + H+ + NADPH <-> (R)-3-Hydroxyhexanoyl-[acyl-carrier protein] + NADP+  (cytosol)
   Genes: KCE_RS0107810

86. 3-hydroxyacyl-[acyl-carrier-protein] dehydratase (n-C6:0) (3HAD60), EC 4.2.1.59
   (R)-3-Hydroxyhexanoyl-[acyl-carrier protein] -> H2O + trans-Hex-2-enoyl-[acyl-carrier protein]  (cytosol)

87. enoyl-[acyl-carrier-protein] reductase (NADH) (n-C6:0) (EAR60x), EC 1.3.1.9
   H+ + NADH + trans-Hex-2-enoyl-[acyl-carrier protein] -> Hexanoyl-ACP (n-C6:0ACP) + NAD+  (cytosol)

88. 3-oxoacyl-[acyl-carrier-protein] synthase (n-C8:0) (3OAS80), EC 2.3.1.41
   H+ + Hexanoyl-ACP (n-C6:0ACP) + Malonyl-[acyl-carrier protein] -> 3-Oxooctanoyl-[acyl-carrier protein] + acyl carrier protein + CO2  (cytosol)
   Genes: KCE_RS0107830 and KCE_RS0107805

89. 3-oxoacyl-[acyl-carrier-protein] reductase (n-C8:0) (3OAR80), EC 1.1.1.100
   3-Oxooctanoyl-[acyl-carrier protein] + H+ + NADPH <-> (R)-3-Hydroxyoctanoyl-[acyl-carrier protein] + NADP+  (cytosol)
   Genes: KCE_RS0107810

90. 3-hydroxyacyl-[acyl-carrier-protein] dehydratase (n-C8:0) (3HAD80), EC 4.2.1.59
   (R)-3-Hydroxyoctanoyl-[acyl-carrier protein] -> H2O + trans-Oct-2-enoyl-[acyl-carrier protein]  (cytosol)

91. enoyl-[acyl-carrier-protein] reductase (NADH) (n-C8:0) (EAR80x), EC 1.3.1.9
   H+ + NADH + trans-Oct-2-enoyl-[acyl-carrier protein] -> NAD+ + Octanoyl-ACP (n-C8:0ACP)  (cytosol)

92. 3-oxoacyl-[acyl-carrier-protein] synthase (n-C10:0) (3OAS100), EC 2.3.1.41
   H+ + Malonyl-[acyl-carrier protein] + Octanoyl-ACP (n-C8:0ACP) -> 3-Oxodecanoyl-[acyl-carrier protein] + acyl carrier protein + CO2  (cytosol)
   Genes: KCE_RS0107830 and KCE_RS0107805

93. 3-oxoacyl-[acyl-carrier-protein] reductase (n-C10:0) (3OAR100), EC 1.1.1.100
   3-Oxodecanoyl-[acyl-carrier protein] + H+ + NADPH <-> (R)-3-Hydroxydecanoyl-[acyl-carrier protein] + NADP+  (cytosol)
   Genes: KCE_RS0107810

94. 3-hydroxyacyl-[acyl-carrier-protein] dehydratase (n-C10:0) (3HAD100), EC 4.2.1.59
   (R)-3-Hydroxydecanoyl-[acyl-carrier protein] -> H2O + trans-Dec-2-enoyl-[acyl-carrier protein]  (cytosol)

95. enoyl-[acyl-carrier-protein] reductase (NADH) (n-C10:0) (EAR100x), EC 1.3.1.9
   H+ + NADH + trans-Dec-2-enoyl-[acyl-carrier protein] -> Decanoyl-ACP (n-C10:0ACP) + NAD+  (cytosol)

96. 3-oxoacyl-[acyl-carrier-protein] synthase (n-C12:0) (3OAS120), EC 2.3.1.41
   Decanoyl-ACP (n-C10:0ACP) + H+ + Malonyl-[acyl-carrier protein] -> 3-Oxododecanoyl-[acyl-carrier protein] + acyl carrier protein + CO2  (cytosol)
   Genes: KCE_RS0107805 and KCE_RS0107830

97. 3-oxoacyl-[acyl-carrier-protein] reductase (n-C12:0) (3OAR120), EC 1.1.1.100
   3-Oxododecanoyl-[acyl-carrier protein] + H+ + NADPH <-> (R)-3-Hydroxydodecanoyl-[acyl-carrier protein] + NADP+  (cytosol)
   Genes: KCE_RS0107810

98. 3-hydroxyacyl-[acyl-carrier-protein] dehydratase (n-C12:0) (3HAD120), EC 4.2.1.59
   (R)-3-Hydroxydodecanoyl-[acyl-carrier protein] -> H2O + trans-Dodec-2-enoyl-[acyl-carrier protein]  (cytosol)

99. enoyl-[acyl-carrier-protein] reductase (NADH) (n-C12:0) (EAR120x), EC 1.3.1.9
   H+ + NADH + trans-Dodec-2-enoyl-[acyl-carrier protein] -> Dodecanoyl-ACP (n-C12:0ACP) + NAD+  (cytosol)

100. 3-oxoacyl-[acyl-carrier-protein] synthase (n-C14:0) (3OAS140), EC 2.3.1.41
   Dodecanoyl-ACP (n-C12:0ACP) + H+ + Malonyl-[acyl-carrier protein] -> 3-Oxotetradecanoyl-[acyl-carrier protein] + acyl carrier protein + CO2  (cytosol)
   Genes: KCE_RS0107805 and KCE_RS0107830

101. 3-oxoacyl-[acyl-carrier-protein] reductase (n-C14:0) (3OAR140), EC 1.1.1.100
   3-Oxotetradecanoyl-[acyl-carrier protein] + H+ + NADPH <-> (R)-3-Hydroxytetradecanoyl-[acyl-carrier protein] + NADP+  (cytosol)
   Genes: KCE_RS0107810

102. 3-hydroxyacyl-[acyl-carrier-protein] dehydratase (n-C14:0) (3HAD140), EC 4.2.1.59
   (R)-3-Hydroxytetradecanoyl-[acyl-carrier protein] -> H2O + trans-Tetradec-2-enoyl-[acyl-carrier protein]  (cytosol)

103. enoyl-[acyl-carrier-protein] reductase (NADH) (n-C14:0) (EAR140x), EC 1.3.1.9
   H+ + NADH + trans-Tetradec-2-enoyl-[acyl-carrier protein] -> Myristoyl-ACP (n-C14:0ACP) + NAD+  (cytosol)

104. 3-oxoacyl-[acyl-carrier-protein] synthase (n-C16:0) (3OAS160), EC 2.3.1.41
   H+ + Malonyl-[acyl-carrier protein] + Myristoyl-ACP (n-C14:0ACP) -> 3-Oxohexadecanoyl-[acyl-carrier protein] + acyl carrier protein + CO2  (cytosol)
   Genes: KCE_RS0107830 and KCE_RS0107805

105. 3-oxoacyl-[acyl-carrier-protein] reductase (n-C16:0) (3OAR160), EC 1.1.1.100
   3-Oxohexadecanoyl-[acyl-carrier protein] + H+ + NADPH <-> R-3-hydroxypalmitoyl-[acyl-carrier protein] + NADP+  (cytosol)
   Genes: KCE_RS0107810

106. 3-hydroxyacyl-[acyl-carrier-protein] dehydratase (n-C16:0) (3HAD160), EC 4.2.1.59
   R-3-hydroxypalmitoyl-[acyl-carrier protein] -> H2O + trans-Hexadec-2-enoyl-[acyl-carrier protein]  (cytosol)

107. enoyl-[acyl-carrier-protein] reductase (NADH) (n-C16:0) (EAR160x), EC 1.3.1.9
   H+ + NADH + trans-Hexadec-2-enoyl-[acyl-carrier protein] -> NAD+ + Palmitoyl-ACP (n-C16:0ACP)  (cytosol)

108. 3-oxoacyl-[acyl-carrier-protein] synthase (n-C18:0) (3OAS180), EC 2.3.1.41
   H+ + Malonyl-[acyl-carrier protein] + Palmitoyl-ACP (n-C16:0ACP) -> 3-Oxooctadecanoyl-[acyl-carrier protein] + acyl carrier protein + CO2  (cytosol)
   Genes: KCE_RS0107830 and KCE_RS0107805

109. 3-oxoacyl-[acyl-carrier-protein] reductase (n-C18:0) (3OAR180), EC 1.1.1.100
   3-Oxooctadecanoyl-[acyl-carrier protein] + H+ + NADPH <-> (R)-3-Hydroxyoctadecanoyl-[acyl-carrier protein] + NADP+  (cytosol)
   Genes: KCE_RS0107810

110. 3-hydroxyacyl-[acyl-carrier-protein] dehydratase (n-C18:0) (3HAD180), EC 4.2.1.59
   (R)-3-Hydroxyoctadecanoyl-[acyl-carrier protein] -> H2O + trans-octadec-2-enoyl-[acyl-carrier protein]  (cytosol)

111. enoyl-[acyl-carrier-protein] reductase (NADH) (n-C18:0) (EAR180x), EC 1.3.1.9
   H+ + NADH + trans-octadec-2-enoyl-[acyl-carrier protein] -> NAD+ + Octadecanoyl-ACP (n-C18:0ACP)  (cytosol)

112. Palmitoyl Coenzyme A Hydrolase (RE0578C)
   docosanoylcoa + H2O <-> CoA + Behenic acid + H+  (cytosol)
   Genes: WP_019316687.1 or KCE_RS0100470

113. Palmitoyl Coenzyme A Hydrolase (RE0579C), EC 3.1.2.2
   H2O + tetracosanoyl-CoA (n-C24:0CoA) <-> CoA + H+ + lignocerate  (cytosol)
   Genes: WP_019316687.1 or KCE_RS0100470

114. RE3237 (RE3237C)
   H2O + nervonyl coenzyme A <-> CoA + H+ + nervonate  (cytosol)
   Genes: WP_019316687.1 or KCE_RS0100470

115. RE3238 (RE3238C)
   11-cis-eicosenoyl-CoA + H2O <-> Eicosenoic acid + CoA + H+  (cytosol)
   Genes: WP_019316687.1 or KCE_RS0100470

116. RE3239 (RE3239C)
   cis-13-docosenoyl-CoA + H2O <-> CoA + docosenoic acid (C22:1) + H+  (cytosol)
   Genes: KCE_RS0100470 or WP_019316687.1

Genes: KCE_RS0107810, KCE_RS0107830, KCE_RS0107805, WP_002266868.1, KCE_RS0106060, WP_019316687.1, KCE_RS0100470